Biosynthesis of cofactors - Labrus mixtus (cuckoo wrasse)
KEGG pathway lmix01240
Organism: Labrus mixtus (cuckoo wrasse) (Eukaryotes > Animals > Fishes > other Teleostei)
Genes are placed on KEGG's reference pathway by orthology. The organism may not use every step.
Class: Pathway map

NAD biosynthesis, tryptophan => quinolinate => NAD (module M00912, complete in this genome)
1) L-Tryptophan => L-Formylkynurenine. L-Tryptophan + Oxygen <=> L-Formylkynurenine (R00678, EC 1.13.11.11, 1.13.11.52). Catalysed by tryptophan 2,3-dioxygenase: tdo2a (132981622); indoleamine 2,3-dioxygenase: ido1 (132974076), 132975423.
2) L-Formylkynurenine => L-Kynurenine. L-Formylkynurenine + H2O <=> Formate + L-Kynurenine (R01959, EC 3.5.1.9). Catalysed by arylformamidase: afmid (132983996).
3) L-Kynurenine => 3-Hydroxy-L-kynurenine. L-Kynurenine + Oxygen + NADPH + H+ <=> 3-Hydroxy-L-kynurenine + NADP+ + H2O (R01960, EC 1.14.13.9). Catalysed by kynurenine 3-monooxygenase: 132975883.
4) 3-Hydroxy-L-kynurenine => 3-Hydroxyanthranilate. 3-Hydroxy-L-kynurenine + H2O <=> 3-Hydroxyanthranilate + L-Alanine (R02668, EC 3.7.1.3). Catalysed by kynureninase: kynu (132959569).
5) 3-Hydroxyanthranilate => 2-Amino-3-carboxymuconate semialdehyde. 3-Hydroxyanthranilate + Oxygen <=> 2-Amino-3-carboxymuconate semialdehyde (R02665, EC 1.13.11.6). Catalysed by 3-hydroxyanthranilate 3,4-dioxygenase: haao (132975864).
6) 2-Amino-3-carboxymuconate semialdehyde => Quinolinate. Quinolinate + H2O <=> 2-Amino-3-carboxymuconate semialdehyde (R04293). Non-enzymatic.
7) Quinolinate => Nicotinate D-ribonucleotide. Nicotinate D-ribonucleotide + Diphosphate + CO2 <=> Quinolinate + 5-Phospho-alpha-D-ribose 1-diphosphate (R03348, EC 2.4.2.19). Catalysed by nicotinate-nucleotide pyrophosphorylase (carboxylating): 132981608.
8) Nicotinate D-ribonucleotide => Deamino-NAD+. ATP + Nicotinate D-ribonucleotide <=> Diphosphate + Deamino-NAD+ (R03005, EC 2.7.7.1, 2.7.7.18). Catalysed by nicotinamide mononucleotide adenylyltransferase: nmnat2 (132978423), nmnat3 (132978524), nmnat1 (132989542).
9) Deamino-NAD+ => NAD+. ATP + Deamino-NAD+ + L-Glutamine + H2O <=> AMP + Diphosphate + NAD+ + L-Glutamate (R00257, EC 6.3.5.1). Catalysed by NAD+ synthase (glutamine-hydrolysing): nadsyn1 (132958894).

Ubiquinone biosynthesis, eukaryotes, 4-hydroxybenzoate + polyprenyl-PP => ubiquinone (module M00128, complete in this genome)
1) 4-Hydroxybenzoate + all-trans-Polyprenyl diphosphate => 4-Hydroxy-3-polyprenylbenzoate. all-trans-Polyprenyl diphosphate + 4-Hydroxybenzoate <=> 4-Hydroxy-3-polyprenylbenzoate + Diphosphate (R05000, EC 2.5.1.39). Catalysed by 4-hydroxybenzoate polyprenyltransferase: coq2 (132974418).
2) 4-Hydroxy-3-polyprenylbenzoate => 3,4-Dihydroxy-5-polyprenylbenzoate. 4-Hydroxy-3-polyprenylbenzoate + 2 Reduced [2Fe-2S] ferredoxin + Oxygen + 2 H+ <=> 3,4-Dihydroxy-5-polyprenylbenzoate + 2 Oxidized [2Fe-2S] ferredoxin + H2O (R08770, EC 1.14.15.45). Catalysed by 4-hydroxy-3-polyprenylbenzoate 5-hydroxylase / 2-methoxy-6-polyprenylphenol 4-hydroxylase: coq6 (132992852).
3) 3,4-Dihydroxy-5-polyprenylbenzoate => 3-Methoxy-4-hydroxy-5-polyprenylbenzoate. 3,4-Dihydroxy-5-polyprenylbenzoate + S-Adenosyl-L-methionine <=> 3-Methoxy-4-hydroxy-5-polyprenylbenzoate + S-Adenosyl-L-homocysteine (R08771, EC 2.1.1.114). Catalysed by polyprenyldihydroxybenzoate methyltransferase / 3-demethylubiquinol 3-O-methyltransferase: coq3 (132983200).
4) 3-Methoxy-4-hydroxy-5-polyprenylbenzoate => 2-Polyprenyl-6-methoxyphenol. 3-Methoxy-4-hydroxy-5-polyprenylbenzoate <=> 2-Polyprenyl-6-methoxyphenol + CO2 (R08772, EC 4.1.1.130). Catalysed by 4-hydroxy-3-methoxy-5-polyprenylbenzoate decarboxylase: coq4 (132992670).
5) 2-Polyprenyl-6-methoxyphenol => 2-Methoxy-6-all-trans-polyprenyl-1,4-benzoquinol. 2-Polyprenyl-6-methoxyphenol + 2 Reduced [2Fe-2S] ferredoxin + Oxygen + 2 H+ <=> 2-Methoxy-6-all-trans-polyprenyl-1,4-benzoquinol + 2 Oxidized [2Fe-2S] ferredoxin + H2O (R13426, EC 1.14.15.46). Catalysed by 4-hydroxy-3-polyprenylbenzoate 5-hydroxylase / 2-methoxy-6-polyprenylphenol 4-hydroxylase: coq6.
6) 2-Methoxy-6-all-trans-polyprenyl-1,4-benzoquinol => 5-Methoxy-2-methyl-3-(all-trans-polyprenyl)benzene-1,4-diol. S-Adenosyl-L-methionine + 2-Methoxy-6-all-trans-polyprenyl-1,4-benzoquinol <=> S-Adenosyl-L-homocysteine + 5-Methoxy-2-methyl-3-(all-trans-polyprenyl)benzene-1,4-diol (R09737, EC 2.1.1.201). Catalysed by 2-methoxy-6-polyprenyl-1,4-benzoquinol methylase: coq5 (132974350).
7) 5-Methoxy-2-methyl-3-(all-trans-polyprenyl)benzene-1,4-diol => 2-Polyprenyl-3-methyl-6-methoxy-1,4-benzoquinone. Reaction R13456. No gene is listed for this step.
8) 2-Polyprenyl-3-methyl-6-methoxy-1,4-benzoquinone => 2-Polyprenyl-3-methyl-5-hydroxy-6-methoxy-1,4-benzoquinone. 2-Polyprenyl-3-methyl-6-methoxy-1,4-benzoquinone + NADH + Oxygen <=> 2-Polyprenyl-3-methyl-5-hydroxy-6-methoxy-1,4-benzoquinone + NAD+ + H2O (R13408, EC 1.14.13.253). Catalysed by 3-demethoxyubiquinone 3-hydroxylase (NADH): coq7 (132984466).
9) 2-Polyprenyl-3-methyl-5-hydroxy-6-methoxy-1,4-benzoquinone => Ubiquinone. 2-Polyprenyl-3-methyl-5-hydroxy-6-methoxy-1,4-benzoquinone + S-Adenosyl-L-methionine <=> Ubiquinone + S-Adenosyl-L-homocysteine (R08781, EC 2.1.1.64). Catalysed by polyprenyldihydroxybenzoate methyltransferase / 3-demethylubiquinol 3-O-methyltransferase: coq3.

Adenine ribonucleotide biosynthesis, IMP => ADP,ATP (module M00049, complete in this genome)
1) IMP => N6-(1,2-Dicarboxyethyl)-AMP. GTP + IMP + L-Aspartate <=> GDP + Orthophosphate + N6-(1,2-Dicarboxyethyl)-AMP (R01135, EC 6.3.4.4). Catalysed by adenylosuccinate synthase: adss2 (132975499), adss2l (132988317), adss1 (132992854).
2) N6-(1,2-Dicarboxyethyl)-AMP => AMP. N6-(1,2-Dicarboxyethyl)-AMP <=> Fumarate + AMP (R01083, EC 4.3.2.2). Catalysed by adenylosuccinate lyase: adsl (132954441).
3) AMP => ADP. ATP + AMP <=> 2 ADP (R00127, EC 2.7.4.3). Catalysed by adenylate kinase: ak4 (132972086), ak8 (132974255), ak5 (132979386), 132984556, ak2 (132991682), ak1 (132992158), ak7b (132993123); adenylate kinase: ak6 (132973865); adenylate/nucleoside-diphosphate kinase: ak9 (132984964). Alternatively: Nucleoside triphosphate + AMP <=> NDP + ADP (R00333, EC 2.7.4.10). Catalysed by nucleoside-triphosphate--adenylate kinase: ak3 (132992673).
4) ADP => ATP. ATP + NDP <=> ADP + Nucleoside triphosphate (R00331, EC 2.7.4.6). Catalysed by nucleoside-diphosphate kinase: nme4 (132954130), 132955454, nme7 (132956816), nme6 (132985035), 132995487, nme3 (132995772); adenylate/nucleoside-diphosphate kinase: ak9.

Pyrimidine ribonucleotide biosynthesis, UMP => UDP/UTP,CDP/CTP (module M00052, complete in this genome)
1) UMP <=> UDP. ATP + UMP <=> ADP + UDP (R00158, EC 2.7.4.14). Catalysed by UMP-CMP kinase: cmpk1 (132978815); UMP-CMP kinase 2, mitochondrial: cmpk2 (132993191).
2) UDP <=> UTP. ATP + UDP <=> ADP + UTP (R00156, EC 2.7.4.6). Catalysed by nucleoside-diphosphate kinase: nme4, 132955454, nme7, nme6, 132995487, nme3; adenylate/nucleoside-diphosphate kinase: ak9.
3) UTP => CTP. ATP + UTP + Ammonia <=> ADP + Orthophosphate + CTP (R00571, EC 6.3.4.2). Catalysed by CTP synthase: 132983752, ctps1a (132991316). Alternatively: ATP + UTP + L-Glutamine + H2O <=> ADP + Orthophosphate + CTP + L-Glutamate (R00573, EC 6.3.4.2). Catalysed by CTP synthase: 132983752, ctps1a.
4) CTP <=> CDP. ATP + CDP <=> ADP + CTP (R00570, EC 2.7.4.6). Catalysed by nucleoside-diphosphate kinase: nme4, 132955454, nme7, nme6, 132995487, nme3; adenylate/nucleoside-diphosphate kinase: ak9.

C1-unit interconversion, eukaryotes (module M00141, complete in this genome)
1) Tetrahydrofolate => 5,10-Methylenetetrahydrofolate. 5,10-Methylenetetrahydrofolate + Glycine + H2O <=> Tetrahydrofolate + L-Serine (R00945, EC 2.1.2.1). Catalysed by glycine hydroxymethyltransferase: shmt2 (132978160), 132989266, shmt1 (132995373).
2) 5,10-Methylenetetrahydrofolate <=> 5,10-Methenyltetrahydrofolate. 5,10-Methylenetetrahydrofolate + NADP+ <=> 5,10-Methenyltetrahydrofolate + NADPH (R01220, EC 1.5.1.5). Catalysed by methylenetetrahydrofolate dehydrogenase (NADP+) / methenyltetrahydrofolate cyclohydrolase / formyltetrahydrofolate synthetase: mthfd1b (132992847). Alternatively: 5,10-Methylenetetrahydrofolate + NAD+ <=> 5,10-Methenyltetrahydrofolate + NADH (R01218, EC 1.5.1.15). Catalysed by methylenetetrahydrofolate dehydrogenase(NAD+) / 5,10-methenyltetrahydrofolate cyclohydrolase: 132974452, mthfd2 (132974705).
3) 5,10-Methenyltetrahydrofolate <=> 10-Formyltetrahydrofolate. 5,10-Methenyltetrahydrofolate + H2O <=> 10-Formyltetrahydrofolate + H+ (R01655, EC 3.5.4.9). Catalysed by methylenetetrahydrofolate dehydrogenase (NADP+) / methenyltetrahydrofolate cyclohydrolase / formyltetrahydrofolate synthetase: mthfd1b; methylenetetrahydrofolate dehydrogenase(NAD+) / 5,10-methenyltetrahydrofolate cyclohydrolase: 132974452, mthfd2.
4) 10-Formyltetrahydrofolate => Tetrahydrofolate. Tetrahydrofolate + Formate + ATP <=> ADP + Orthophosphate + 10-Formyltetrahydrofolate (R00943, EC 6.3.4.3). Catalysed by methylenetetrahydrofolate dehydrogenase (NADP+) / methenyltetrahydrofolate cyclohydrolase / formyltetrahydrofolate synthetase: mthfd1b; monofunctional C1-tetrahydrofolate synthase, mitochondrial: mthfd1l (132984942).

Coenzyme A biosynthesis, pantothenate => CoA (module M00120, complete in this genome)
1) Pantothenate => D-4'-Phosphopantothenate. ATP + Pantothenate <=> ADP + D-4'-Phosphopantothenate (R03018, EC 2.7.1.33). Catalysed by type II pantothenate kinase: 132975559, pank2 (132993109).
2) D-4'-Phosphopantothenate => (R)-4'-Phosphopantothenoyl-L-cysteine. ATP + D-4'-Phosphopantothenate + L-Cysteine <=> AMP + Diphosphate + (R)-4'-Phosphopantothenoyl-L-cysteine (R04230, EC 6.3.2.51). Catalysed by phosphopantothenate---cysteine ligase (ATP): ppcs (132978079).
3) (R)-4'-Phosphopantothenoyl-L-cysteine => Pantetheine 4'-phosphate. (R)-4'-Phosphopantothenoyl-L-cysteine <=> Pantetheine 4'-phosphate + CO2 (R03269, EC 4.1.1.36). Catalysed by phosphopantothenoylcysteine decarboxylase: ppcdc (132972537).
4) Pantetheine 4'-phosphate => Dephospho-CoA. ATP + Pantetheine 4'-phosphate <=> Diphosphate + Dephospho-CoA (R03035, EC 2.7.7.3). Catalysed by phosphopantetheine adenylyltransferase / dephospho-CoA kinase: coasy (132956015).
5) Dephospho-CoA => CoA. ATP + Dephospho-CoA <=> ADP + CoA (R00130, EC 2.7.1.24). Catalysed by dephospho-CoA kinase: dcakd (132955477); phosphopantetheine adenylyltransferase / dephospho-CoA kinase: coasy.

Molybdenum cofactor biosynthesis, GTP => molybdenum cofactor (module M00880, complete in this genome)
1) GTP => (8S)-3',8-Cyclo-7,8-dihydroguanosine 5'-triphosphate. GTP + S-Adenosyl-L-methionine + Reduced acceptor <=> (8S)-3',8-Cyclo-7,8-dihydroguanosine 5'-triphosphate + 5'-Deoxyadenosine + L-Methionine + Acceptor (R09394, EC 4.1.99.22). Catalysed by GTP 3',8-cyclase / cyclic pyranopterin monophosphate synthase: mocs1 (132992898).
2) (8S)-3',8-Cyclo-7,8-dihydroguanosine 5'-triphosphate => Precursor Z. (8S)-3',8-Cyclo-7,8-dihydroguanosine 5'-triphosphate + H2O <=> Precursor Z + Diphosphate (R11372, EC 4.6.1.17). Catalysed by GTP 3',8-cyclase / cyclic pyranopterin monophosphate synthase: mocs1.
3) Precursor Z => Molybdopterin. Precursor Z + 2 Thiocarboxy-[sulfur-carrier protein] <=> Molybdopterin + 2 Sulfur-carrier protein (R09395, EC 2.8.1.12). Catalysed by molybdopterin synthase catalytic subunit: 132992641.
4) Molybdopterin => Adenylated molybdopterin. ATP + Molybdopterin <=> Diphosphate + Adenylated molybdopterin (R09726, EC 2.7.7.75). Catalysed by gephyrin: gphnb (132984827), gphna (132993798).
5) Adenylated molybdopterin => Molybdoenzyme molybdenum cofactor. Adenylated molybdopterin + Molybdate <=> Molybdoenzyme molybdenum cofactor + AMP + H2O (R09735, EC 2.10.1.1). Catalysed by gephyrin: gphnb, gphna.

Lipoic acid biosynthesis, animals and bacteria, octanoyl-ACP => dihydrolipoyl-H => dihydrolipoyl-E2 (module M00883, complete in this genome)
1) Octanoyl-[acp] => [Glycine cleavage system H]-N6-octanoyl-L-lysine. Octanoyl-[acp] + Glycine cleavage system H <=> [Glycine cleavage system H]-N6-octanoyl-L-lysine + Acyl-carrier protein (R12428, EC 2.3.1.181). Catalysed by lipoyl(octanoyl) transferase 2: lipt2 (132980951).
2) [Glycine cleavage system H]-N6-octanoyl-L-lysine => Dihydrolipoylprotein. [Glycine cleavage system H]-N6-octanoyl-L-lysine + [Fe-S] cluster scaffold protein carrying a [4Fe-4S]2+ cluster + 2 S-Adenosyl-L-methionine + 2 Reduced [2Fe-2S] ferredoxin + 8 H+ <=> Dihydrolipoylprotein + [Fe-S] cluster scaffold protein + 2 Hydrogen sulfide + 4 Fe2+ + 2 L-Methionine + 2 5'-Deoxyadenosine + 2 Oxidized [2Fe-2S] ferredoxin (R12424, EC 2.8.1.8). Catalysed by lipoyl synthase: lias (132995316).
3) Dihydrolipoylprotein => Enzyme N6-(dihydrolipoyl)lysine. Dihydrolipoylprotein + Lipoyl-carrier protein E2 <=> Glycine cleavage system H + Enzyme N6-(dihydrolipoyl)lysine (R12432, EC 2.3.1.204). Catalysed by lipoyltransferase 1: lipt1 (132959617).

Glutathione biosynthesis, glutamate => glutathione (module M00118, complete in this genome)
1) L-Glutamate => gamma-L-Glutamyl-L-cysteine. ATP + L-Glutamate + L-Cysteine <=> ADP + Orthophosphate + gamma-L-Glutamyl-L-cysteine (R00894, EC 6.3.2.2). Catalysed by glutamate---cysteine ligase catalytic subunit: gclc (132975219); glutamate---cysteine ligase regulatory subunit: gclm (132962878).
2) gamma-L-Glutamyl-L-cysteine => Glutathione. ATP + gamma-L-Glutamyl-L-cysteine + Glycine <=> ADP + Orthophosphate + Glutathione (R00497, EC 6.3.2.3). Catalysed by glutathione synthase: gss (132990228).

Heme biosynthesis, plants and bacteria, glutamate => heme (module M00121, partly present)
1) L-Glutamate => L-Glutamyl-tRNA(Glu). tRNA(Glu) + L-Glutamate + ATP <=> L-Glutamyl-tRNA(Glu) + Diphosphate + AMP (R05578, EC 6.1.1.17). Catalysed by glutamyl-tRNA synthetase: ears2 (132987704); bifunctional glutamyl/prolyl-tRNA synthetase: eprs1 (132979008).
2) L-Glutamyl-tRNA(Glu) => (S)-4-Amino-5-oxopentanoate. Reaction R04109. No gene is listed for this step.
3) (S)-4-Amino-5-oxopentanoate => 5-Aminolevulinate. Reaction R02272. No gene is listed for this step.
4) 5-Aminolevulinate => Porphobilinogen. 2 5-Aminolevulinate <=> Porphobilinogen + 2 H2O (R00036, EC 4.2.1.24). Catalysed by porphobilinogen synthase: alad (132992268).
5) Porphobilinogen => Hydroxymethylbilane. 4 Porphobilinogen + H2O <=> Hydroxymethylbilane + 4 Ammonia (R00084, EC 2.5.1.61). Catalysed by hydroxymethylbilane synthase: 132980078, 132980091.
6) Hydroxymethylbilane => Uroporphyrinogen III. Reaction R03165. No gene is listed for this step.
7) Uroporphyrinogen III => Coproporphyrinogen III. Uroporphyrinogen III <=> Coproporphyrinogen III + 4 CO2 (R03197, EC 4.1.1.37). Catalysed by uroporphyrinogen decarboxylase: urod (132978700).
8) Coproporphyrinogen III => Protoporphyrinogen IX. Coproporphyrinogen III + Oxygen <=> Protoporphyrinogen IX + 2 CO2 + 2 H2O (R03220, EC 1.3.3.3). Catalysed by coproporphyrinogen III oxidase: cpox (132964019).
9) Protoporphyrinogen IX => Protoporphyrin. Protoporphyrinogen IX + 3 Oxygen <=> Protoporphyrin + 3 Hydrogen peroxide (R03222, EC 1.3.3.4). Catalysed by protoporphyrinogen/coproporphyrinogen III oxidase: ppox (132983290).
10) Protoporphyrin => Heme. Protoporphyrin + Fe2+ <=> Heme + 2 H+ (R00310, EC 4.98.1.1). Catalysed by protoporphyrin/coproporphyrin ferrochelatase: fech (132991932).

Ascorbate biosynthesis, animals, glucose-1P => ascorbate (module M00129, partly present)
1) D-Glucose 1-phosphate => UDP-glucose. UTP + D-Glucose 1-phosphate <=> Diphosphate + UDP-glucose (R00289, EC 2.7.7.9). Catalysed by UTP--glucose-1-phosphate uridylyltransferase: ugp2b (132975601), 132994592.
2) UDP-glucose => UDP-glucuronate. UDP-glucose + H2O + 2 NAD+ <=> UDP-glucuronate + 2 NADH + 2 H+ (R00286, EC 1.1.1.22). Catalysed by UDPglucose 6-dehydrogenase: ugdh (132995263).
3) UDP-glucuronate => beta-D-Glucuronoside. UDP-glucuronate + ROH <=> UDP + beta-D-Glucuronoside (R01383, EC 2.4.1.17). Catalysed by glucuronosyltransferase: 132955050, 132958057, 132958058, 132972651, 132974747, 132974748, 132974749, 132975059, 132975071, 132975080, 132975089, 132978781, 132986983, 132986986, ugt5d1 (132987983), 132987984.
4) beta-D-Glucuronoside => D-Glucuronate. H2O + beta-D-Glucuronoside <=> D-Glucuronate + Alcohol (R01478, EC 3.2.1.31). Catalysed by beta-glucuronidase: gusb (132988450).
5) D-Glucuronate => L-Gulonate. L-Gulonate + NADP+ <=> D-Glucuronate + NADPH + H+ (R01481, EC 1.1.1.2). Catalysed by alcohol dehydrogenase (NADP+): akr1a1b (132958384), akr1a1a (132974188).
6) L-Gulonate => L-Gulono-1,4-lactone. L-Gulono-1,4-lactone + H2O <=> L-Gulonate (R02933, EC 3.1.1.17). Catalysed by gluconolactonase: rgn (132959861).
7) L-Gulono-1,4-lactone => Ascorbate. Reaction R03184 then R00647 or R10053. No gene is listed for this step.

De novo pyrimidine biosynthesis, glutamine (+ PRPP) => UMP (module M00051, partly present)
1) L-Glutamine => Carbamoyl phosphate. 2 ATP + L-Glutamine + HCO3- + H2O <=> 2 ADP + Orthophosphate + L-Glutamate + Carbamoyl phosphate (R00575, EC 6.3.5.5). Catalysed by carbamoyl-phosphate synthase / aspartate carbamoyltransferase / dihydroorotase: cad (132984684).
2) Carbamoyl phosphate => N-Carbamoyl-L-aspartate. Carbamoyl phosphate + L-Aspartate <=> Orthophosphate + N-Carbamoyl-L-aspartate (R01397, EC 2.1.3.2). Catalysed by carbamoyl-phosphate synthase / aspartate carbamoyltransferase / dihydroorotase: cad.
3) N-Carbamoyl-L-aspartate => (S)-Dihydroorotate. (S)-Dihydroorotate + H2O <=> N-Carbamoyl-L-aspartate (R01993, EC 3.5.2.3). Catalysed by carbamoyl-phosphate synthase / aspartate carbamoyltransferase / dihydroorotase: cad.
4) (S)-Dihydroorotate => Orotate. (S)-Dihydroorotate + Quinone <=> Orotate + Hydroquinone (R01868, EC 1.3.5.2). Catalysed by dihydroorotate dehydrogenase: dhodh (132973262).
5) Orotate + 5-Phospho-alpha-D-ribose 1-diphosphate => Orotidine 5'-phosphate. Orotidine 5'-phosphate + Diphosphate <=> Orotate + 5-Phospho-alpha-D-ribose 1-diphosphate (R01870, EC 2.4.2.10). Catalysed by uridine monophosphate synthetase: umps (132987009).
6) Orotidine 5'-phosphate => UMP. Orotidine 5'-phosphate <=> UMP + CO2 (R00965, EC 4.1.1.23). Catalysed by uridine monophosphate synthetase: umps.

NAD biosynthesis, aspartate => quinolinate => NAD (module M00115, partly present)
1) L-Aspartate => Iminoaspartate. L-Aspartate + NAD+ <=> Iminoaspartate + NADH + H+ (R07410, EC 1.4.1.21). Catalysed by aspartate dehydrogenase: aspdh (132954652). Alternatively: L-Aspartate + NADP+ <=> Iminoaspartate + NADPH + H+ (R07407, EC 1.4.1.21). Catalysed by aspartate dehydrogenase: aspdh.
2) Iminoaspartate => Quinolinate. Reaction R04292. No gene is listed for this step.
3) Quinolinate => Nicotinate D-ribonucleotide. Reaction R03348 (132981608), as in step 7 of module M00912.
4) Nicotinate D-ribonucleotide => Deamino-NAD+. Reaction R03005 (nmnat2, nmnat3, nmnat1), as in step 8 of module M00912.
5) Deamino-NAD+ => NAD+. Reaction R00257 (nadsyn1), as in step 9 of module M00912.

Heme biosynthesis, bacteria, glutamyl-tRNA => coproporphyrin III => heme (module M00926, partly present)
1) L-Glutamyl-tRNA(Glu) => (S)-4-Amino-5-oxopentanoate. Reaction R04109. No gene is listed for this step.
2) (S)-4-Amino-5-oxopentanoate => 5-Aminolevulinate. Reaction R02272. No gene is listed for this step.
3) 5-Aminolevulinate => Porphobilinogen. Reaction R00036 (alad), as in step 4 of module M00121.
4) Porphobilinogen => Hydroxymethylbilane. Reaction R00084 (132980078, 132980091), as in step 5 of module M00121.
5) Hydroxymethylbilane => Uroporphyrinogen III. Reaction R03165. No gene is listed for this step.
6) Uroporphyrinogen III => Coproporphyrinogen III. Reaction R03197 (urod), as in step 7 of module M00121.
7) Coproporphyrinogen III => Coproporphyrin III. Coproporphyrinogen III + 3 Oxygen <=> Coproporphyrin III + 3 Hydrogen peroxide (R04178, EC 1.3.3.15). Catalysed by protoporphyrinogen/coproporphyrinogen III oxidase: ppox.
8) Coproporphyrin III => Fe-coproporphyrin III. Fe-coproporphyrin III + 2 H+ <=> Coproporphyrin III + Fe2+ (R11329, EC 4.99.1.9). Catalysed by protoporphyrin/coproporphyrin ferrochelatase: fech.
9) Fe-coproporphyrin III => Heme. Reaction R11522. No gene is listed for this step.

Lipoic acid biosynthesis, plants and bacteria, octanoyl-ACP => dihydrolipoyl-E2/H (module M00881, partly present)
1) Octanoyl-[acp] => [Lipoyl-carrier protein E2]-N6-octanoyl-L-lysine. Octanoyl-[acp] + Lipoyl-carrier protein E2 <=> [Lipoyl-carrier protein E2]-N6-octanoyl-L-lysine + Acyl-carrier protein (R12427, EC 2.3.1.181). Catalysed by lipoyltransferase 1: lipt1.
2) [Lipoyl-carrier protein E2]-N6-octanoyl-L-lysine => Enzyme N6-(dihydrolipoyl)lysine. [Lipoyl-carrier protein E2]-N6-octanoyl-L-lysine + [Fe-S] cluster scaffold protein carrying a [4Fe-4S]2+ cluster + 2 S-Adenosyl-L-methionine + 2 Reduced [2Fe-2S] ferredoxin + 8 H+ <=> Enzyme N6-(dihydrolipoyl)lysine + [Fe-S] cluster scaffold protein + 2 Hydrogen sulfide + 4 Fe2+ + 2 L-Methionine + 2 5'-Deoxyadenosine + 2 Oxidized [2Fe-2S] ferredoxin (R12423, EC 2.8.1.8). Catalysed by lipoyl synthase: lias.
3) From the substrate of step 1: Octanoyl-[acp] => [Glycine cleavage system H]-N6-octanoyl-L-lysine. Reaction R12428 (lipt2), as in step 1 of module M00883.
4) [Glycine cleavage system H]-N6-octanoyl-L-lysine => Dihydrolipoylprotein. Reaction R12424 (lias), as in step 2 of module M00883.

Further reactions
* Malonyl-[acp] methyl ester => 3-Ketoglutaryl-[acp] methyl ester. Malonyl-[acp] methyl ester + Malonyl-[acyl-carrier protein] <=> 3-Ketoglutaryl-[acp] methyl ester + CO2 + Acyl-carrier protein (R10115, EC 2.3.1.179). Catalysed by 3-oxoacyl-[acyl-carrier-protein] synthase II: oxsm (132990764).
* Glutaryl-[acp] methyl ester => 3-Ketopimeloyl-[acp] methyl ester. Glutaryl-[acp] methyl ester + Malonyl-[acyl-carrier protein] <=> 3-Ketopimeloyl-[acp] methyl ester + CO2 + Acyl-carrier protein (R10119, EC 2.3.1.179). Catalysed by 3-oxoacyl-[acyl-carrier-protein] synthase II: oxsm.
* Riboflavin => FMN. ATP + Riboflavin <=> ADP + FMN (R00549, EC 2.7.1.26). Catalysed by riboflavin kinase: rfk (132974688).
* FMN => FAD. ATP + FMN <=> Diphosphate + FAD (R00161, EC 2.7.7.2). Catalysed by FAD synthetase: flad1 (132984049).
* Cob(II)yrinate a,c diamide => Adenosyl cobyrinate a,c diamide. 2 ATP + 2 Cob(II)yrinate a,c diamide + [Reduced NADPH---hemoprotein reductase] <=> 2 Triphosphate + 2 Adenosyl cobyrinate a,c diamide + [Oxidized NADPH---hemoprotein reductase] (R12184, EC 2.5.1.17). Catalysed by cob(I)alamin adenosyltransferase: mmab (132974981).
* D-Fructose 6-phosphate => D-Mannose 6-phosphate. D-Mannose 6-phosphate <=> D-Fructose 6-phosphate (R00772, EC 5.3.1.8). Catalysed by mannose-6-phosphate isomerase: mpi (132972838).
* D-Mannose 6-phosphate <=> D-Mannose 1-phosphate (R01818, EC 5.4.2.8). Catalysed by phosphomannomutase: pmm1 (132953867), pmm2 (132982400).
* D-Mannose 1-phosphate => GDP-mannose. GTP + D-Mannose 1-phosphate <=> Diphosphate + GDP-mannose (R00885, EC 2.7.7.13). Catalysed by mannose-1-phosphate guanylyltransferase: gmppb (132976984), gmppaa (132987212).
* Glycine => 5-Aminolevulinate. Succinyl-CoA + Glycine <=> 5-Aminolevulinate + CoA + CO2 (R00830, EC 2.3.1.37). Catalysed by 5-aminolevulinate synthase: alas1 (132978128), alas2 (132989656), 132990042.
* Dihydropteroate => Dihydrofolate. ATP + Dihydropteroate + L-Glutamate <=> ADP + Orthophosphate + Dihydrofolate (R02237, EC 6.3.2.17). Catalysed by folylpolyglutamate synthase: 132992369, 132992568.
* Dihydrofolate <=> Tetrahydrofolate. Tetrahydrofolate + NAD+ <=> Dihydrofolate + NADH + H+ (R00936, EC 1.5.1.3). Catalysed by dihydrofolate reductase: zgc:153031 (132973257), dhfr (132973843).
* Dihydrofolate <=> Tetrahydrofolate. Tetrahydrofolate + NADP+ <=> Dihydrofolate + NADPH + H+ (R00939, EC 1.5.1.3). Catalysed by dihydrofolate reductase: zgc:153031, dhfr.
* 2-Oxo-3-hydroxy-4-phosphobutanoate <=> O-Phospho-4-hydroxy-L-threonine. O-Phospho-4-hydroxy-L-threonine + 2-Oxoglutarate <=> 2-Oxo-3-hydroxy-4-phosphobutanoate + L-Glutamate (R05085, EC 2.6.1.52). Catalysed by phosphoserine aminotransferase: psat1 (132974448).
* Pyridoxine phosphate => Pyridoxal phosphate. Pyridoxine phosphate + Oxygen <=> Hydrogen peroxide + Pyridoxal phosphate (R00278, EC 1.4.3.5). Catalysed by pyridoxamine 5'-phosphate oxidase: pnpo (132955560).
* Thiamin monophosphate => Thiamine. Thiamin monophosphate + H2O <=> Thiamine + Orthophosphate (R02135, EC 3.1.3.1). Catalysed by alkaline phosphatase: alpi.1 (132965925), alpi.2 (132965957), alpl (132976898), alp3 (132980180).
* Thiamine => Thiamin diphosphate. ATP + Thiamine <=> AMP + Thiamin diphosphate (R00619, EC 2.7.6.2). Catalysed by thiamine pyrophosphokinase: tpk1 (132993967).
* L-Valine <=> 3-Methyl-2-oxobutanoic acid. L-Valine + 2-Oxoglutarate <=> 3-Methyl-2-oxobutanoic acid + L-Glutamate (R01214, EC 2.6.1.42). Catalysed by branched-chain amino acid aminotransferase: bcat1 (132956813), bcat2 (132995718).
* 3-Aminopropanal => beta-Alanine. 3-Aminopropanal + NAD+ + H2O <=> beta-Alanine + NADH + H+ (R00904, EC 1.2.1.3). Catalysed by aldehyde dehydrogenase (NAD+): 132980126, 132980127, 132983287, aldh3a2b (132988112), aldh16a1 (132995406).
* 7,8-Dihydroneopterin 3'-triphosphate => 7,8-Dihydroneopterin. 7,8-Dihydroneopterin 3'-triphosphate + 3 H2O <=> 7,8-Dihydroneopterin + 3 Orthophosphate (R04620, EC 3.1.3.1). Catalysed by alkaline phosphatase: alpi.1, alpi.2, alpl, alp3.
* Phylloquinol => Vitamin K1 epoxide. Gla protein + Vitamin K1 epoxide + H2O <=> Gla protein precursor + Phylloquinol + CO2 + Oxygen (R05144, EC 4.1.1.90). Catalysed by vitamin K-dependent gamma-carboxylase: ggcx (132992693).
* Vitamin K1 epoxide => Phylloquinone. Phylloquinone + Oxidized dithiothreitol + H2O <=> Vitamin K1 epoxide + Dithiothreitol (R03511, EC 1.17.4.4). Catalysed by vitamin-K-epoxide reductase (warfarin-sensitive): vkorc1 (132955394), vkorc1l1 (132988678).
* Phylloquinone => Phylloquinol. Phylloquinone + NADH + H+ <=> Phylloquinol + NAD+ (R03816, EC 1.6.5.2). Catalysed by NAD(P)H dehydrogenase (quinone): nqo1 (132975198), 132987528.
* Heme => Heme O. Heme + H2O + trans,trans-Farnesyl diphosphate <=> Heme O + Diphosphate (R07411, EC 2.5.1.141). Catalysed by heme o synthase: cox10 (132955120).
* Heme O => Heme A. Heme O + H2O + 2 Acceptor <=> Heme A + 2 Reduced acceptor (R07412, EC 1.17.99.9). Catalysed by heme a synthase: cox15 (132975283).
* GTP => 7,8-Dihydroneopterin 3'-triphosphate. GTP + H2O <=> 7,8-Dihydroneopterin 3'-triphosphate + Formate (R00424, EC 3.5.4.16). Catalysed by GTP cyclohydrolase IA: gch2 (132955679), 132972122, gch1 (132989322).
* 7,8-Dihydroneopterin 3'-triphosphate => 6-Pyruvoyltetrahydropterin. 7,8-Dihydroneopterin 3'-triphosphate <=> 6-Pyruvoyltetrahydropterin + Triphosphate (R04286, EC 4.2.3.12). Catalysed by 6-pyruvoyltetrahydropterin/6-carboxytetrahydropterin synthase: pts (132955754).
* 6-Pyruvoyltetrahydropterin => Tetrahydrobiopterin. Tetrahydrobiopterin + 2 NADP+ <=> 6-Pyruvoyltetrahydropterin + 2 NADPH + 2 H+ (R08208, EC 1.1.1.153). Catalysed by sepiapterin reductase: spra (132991764), 132992108.
* Menaquinol => 2,3-Epoxymenaquinone. 2,3-Epoxymenaquinone + Gla protein + H2O <=> Menaquinol + Gla protein precursor + CO2 + Oxygen (R09991, EC 4.1.1.90). Catalysed by vitamin K-dependent gamma-carboxylase: ggcx.
* 2,3-Epoxymenaquinone => Menaquinone. 2,3-Epoxymenaquinone + Dithiothreitol <=> Menaquinone + Oxidized dithiothreitol + H2O (R09992, EC 1.17.4.4). Catalysed by vitamin-K-epoxide reductase (warfarin-sensitive): vkorc1, vkorc1l1.
* Menaquinone => Menaquinol. Menaquinone + H+ + NADH <=> Menaquinol + NAD+ (R02964, EC 1.6.5.2). Catalysed by NAD(P)H dehydrogenase (quinone): nqo1, 132987528.
* NAD+ => NADP+. ATP + NAD+ <=> ADP + NADP+ (R00104, EC 2.7.1.23). Catalysed by NAD+ kinase: nadkb (132979352), nadka (132989211), nadk2 (132992066).
* Dihydrofolate <=> Folate. Dihydrofolate + NAD+ <=> Folate + NADH + H+ (R02235, EC 1.5.1.3). Catalysed by dihydrofolate reductase: zgc:153031, dhfr.
* Folate => Tetrahydrofolate. Tetrahydrofolate + 2 NAD+ <=> Folate + 2 NADH + 2 H+ (R00937, EC 1.5.1.3). Catalysed by dihydrofolate reductase: zgc:153031, dhfr.
* Tetrahydrofolate <=> THF-L-glutamate. ATP + Tetrahydrofolate + L-Glutamate <=> ADP + Orthophosphate + THF-L-glutamate (R00942, EC 6.3.2.17). Catalysed by folylpolyglutamate synthase: 132992369, 132992568.
* Folate => Tetrahydrofolate. Tetrahydrofolate + 2 NADP+ <=> Folate + 2 NADPH + 2 H+ (R00940, EC 1.5.1.3). Catalysed by dihydrofolate reductase: zgc:153031, dhfr.
* Dihydrofolate <=> Folate. Dihydrofolate + NADP+ <=> Folate + NADPH + H+ (R02236, EC 1.5.1.3). Catalysed by dihydrofolate reductase: zgc:153031, dhfr.
* Enzyme N6-(dihydrolipoyl)lysine <=> Enzyme N6-(lipoyl)lysine. Enzyme N6-(dihydrolipoyl)lysine + NAD+ <=> Enzyme N6-(lipoyl)lysine + NADH + H+ (R07618, EC 1.8.1.4). Catalysed by dihydrolipoyl dehydrogenase: dldh (132973550).
* beta-Carotene => Retinal. beta-Carotene + Oxygen <=> 2 Retinal (R00032, EC 1.13.11.63). Catalysed by beta-carotene 15,15'-dioxygenase: bco1l (132959462), bco1 (132993939).
* Pyridoxal <=> Pyridoxal phosphate. Pyridoxal phosphate + H2O <=> Pyridoxal + Orthophosphate (R00173, EC 3.1.3.74). Catalysed by pyridoxal phosphatase: pdxp (132974541); pyridoxal phosphate phosphatase PHOSPHO2: phospho2 (132977721).
* Pyridoxal <=> Pyridoxal phosphate. ATP + Pyridoxal <=> ADP + Pyridoxal phosphate (R00174, EC 2.7.1.35). Catalysed by pyridoxine kinase: pdxkb (132975640), 132987228.
* L-Methionine => S-Adenosyl-L-methionine. Orthophosphate + Diphosphate + S-Adenosyl-L-methionine <=> ATP + L-Methionine + H2O (R00177, EC 2.5.1.6). Catalysed by S-adenosylmethionine synthetase: 132955616, mat2ab (132974925), mat1a (132975327), mat2b (132988396), mat2al (132992130), mat2aa (132992697).
* Nicotinate => Nicotinate D-ribonucleotide. Nicotinate D-ribonucleotide + Diphosphate + ADP + Orthophosphate <=> Nicotinate + 5-Phospho-alpha-D-ribose 1-diphosphate + ATP + H2O + H+ (R01724, EC 6.3.4.21). Catalysed by nicotinate phosphoribosyltransferase: naprt (132968435).
* Cob(I)alamin => Cobamide coenzyme. ATP + Cob(I)alamin <=> Triphosphate + Cobamide coenzyme (R01492, EC 2.5.1.17). Catalysed by cob(I)alamin adenosyltransferase: mmab.
* Pyridoxine <=> Pyridoxine phosphate. ATP + Pyridoxine <=> ADP + Pyridoxine phosphate (R01909, EC 2.7.1.35). Catalysed by pyridoxine kinase: pdxkb, 132987228.
* Pyridoxine <=> Pyridoxine phosphate. Pyridoxine + Orthophosphate <=> Pyridoxine phosphate + H2O (R01911, EC 3.1.3.74). Catalysed by pyridoxal phosphatase: pdxp; pyridoxal phosphate phosphatase PHOSPHO2: phospho2.
* Retinol <=> Retinal. Retinol + NAD+ <=> Retinal + NADH + H+ (R02124, EC 1.1.1.105). Catalysed by all-trans-retinol dehydrogenase (NAD+): 132978695.
* 3-(4-Hydroxyphenyl)pyruvate => Homogentisate. 3-(4-Hydroxyphenyl)pyruvate + Oxygen <=> Homogentisate + CO2 (R02521, EC 1.13.11.27). Catalysed by 4-hydroxyphenylpyruvate dioxygenase: hpdb (132973974), hpda (132988665).
* L-Cysteine => [Enzyme]-S-sulfanylcysteine. [Enzyme]-cysteine + L-Cysteine <=> [Enzyme]-S-sulfanylcysteine + L-Alanine (R07460, EC 2.8.1.7). Catalysed by cysteine desulfurase: nfs1 (132976937).
* Retinol <=> Retinal. Retinol + NADP+ <=> Retinal + NADPH + H+ (R08379, EC 1.1.1.300). Catalysed by short-chain dehydrogenase/reductase 3: dhrs3b (132976914); retinol dehydrogenase 12: 132972410, si:ch211-107o10.3 (132975722), 132983207, 132983214, rdh12 (132993685), zgc:112332 (132993966), rdh12l (132994261), si:dkey-73n8.3 (132994412); retinol dehydrogenase 13: 132955433.
* 7,8-Dihydrobiopterin => Tetrahydrobiopterin. Tetrahydrobiopterin + NADP+ <=> 7,8-Dihydrobiopterin + NADPH + H+ (R11765, EC 1.5.1.3). Catalysed by dihydrofolate reductase: zgc:153031, dhfr.
* THF-polyglutamate <=> THF-polyglutamate. ATP + THF-polyglutamate(n) + L-Glutamate <=> ADP + Orthophosphate + THF-polyglutamate(n+1) (R04241, EC 6.3.2.17). Catalysed by folylpolyglutamate synthase: 132992369, 132992568.
* THF-polyglutamate => Tetrahydrofolate. THF-polyglutamate + (n-1) H2O <=> Tetrahydrofolate + (n-1) L-Glutamate (R04242, EC 3.4.19.9). Catalysed by gamma-glutamyl hydrolase: gghl (132974564), zgc:171566 (132977007), ggh (132994615).

Modules complete in this genome
* Ubiquinone biosynthesis, eukaryotes, 4-hydroxybenzoate + polyprenyl-PP => ubiquinone (M00128)
* Adenine ribonucleotide biosynthesis, IMP => ADP,ATP (M00049)
* Pyrimidine ribonucleotide biosynthesis, UMP => UDP/UTP,CDP/CTP (M00052)
* C1-unit interconversion, eukaryotes (M00141)
* Glutathione biosynthesis, glutamate => glutathione (M00118)
* Coenzyme A biosynthesis, pantothenate => CoA (M00120)
* Tetrahydrobiopterin biosynthesis, GTP => BH4 (M00842)
* Lipoic acid biosynthesis, eukaryotes, octanoyl-ACP => dihydrolipoyl-H (M00882)
* Lipoic acid biosynthesis, animals and bacteria, octanoyl-ACP => dihydrolipoyl-H => dihydrolipoyl-E2 (M00883)
* Molybdenum cofactor biosynthesis, GTP => molybdenum cofactor (M00880)
* NAD biosynthesis, tryptophan => quinolinate => NAD (M00912)
